ModelinRefCondition_dgdg182_9_12_c (bgoli/cbmpy-dev): Nucleotide Salvage Pathway
Organism: an organism or community that the file does not name
40 reactions.
The model file names no subsystems; reactions are grouped by the subsystem or pathway that their identifiers have in BiGG, VMH, KEGG or MetaCyc, so a group may be only a fragment of its pathway.

- ATP + H+ + Nicotinate D-ribonucleotide <-> Diphosphate + Deamino-NAD+ in the cytosol. nicotinate-nucleotide adenylyltransferase reversible (EC 2.7.7.1, 2.7.7.18), no gene assigned.
- H2O + AMP -> Phosphate + Adenosine in the cytosol. 5'-nucleotidase (AMP) (EC 3.1.3.5), no gene assigned.
- Phosphate + Adenosine <-> Adenine + alpha-D-Ribose 1-phosphate in the cytosol. purine-nucleoside phosphorylase (Adenosine) (EC 2.4.2.1), no gene assigned.
- Adenine + 5-Phospho-alpha-D-ribose 1-diphosphate -> Diphosphate + AMP in the cytosol. adenine phosphoribosyltransferase (EC 2.4.2.7, 2.4.2.8), no gene assigned.
- UDP + Reduced thioredoxin -> H2O + dUDP + Oxidized thioredoxin in the cytosol. ribonucleoside-diphosphate reductase (UDP) (EC 1.17.4.1), no gene assigned.
- ATP + dUDP <-> ADP + dUTP in the cytosol. nucleoside-diphosphate kinase (ATP_dUDP) (EC 2.7.4.6), no gene assigned.
- ATP + dUMP <-> ADP + dUDP in the cytosol. uridylate kinase (dUMP) (EC 2.7.4.13, 2.7.4.4, 2.7.4.9), no gene assigned.
- 5,10-Methylenetetrahydrofolate + dUMP -> 7,8-Dihydrofolate + dTMP in the cytosol. thymidylate synthase (EC 2.1.1.45), no gene assigned.
- ATP + dTMP <-> ADP + dTDP in the cytosol. dTMP kinase (EC 2.7.4.12, 2.7.4.13, 2.7.4.9), no gene assigned.
- ATP + dTDP <-> ADP + dTTP in the cytosol. nucleoside-diphosphate kinase (ATP_dTDP) (EC 2.7.4.6), no gene assigned.
- ATP + UDP <-> ADP + UTP in the cytosol. nucleoside-diphosphate kinase (ATP_UDP) (EC 2.7.4.6), no gene assigned.
- H2O + UTP -> H+ + Diphosphate + UMP in the cytosol. Nucleoside triphosphate pyrophosphorylase (utp) (EC 3.6.1.8, 3.6.1.9), no gene assigned.
- ATP + UMP <-> ADP + UDP in the cytosol. UMP kinase (EC 2.7.4.14, 2.7.4.22, 2.7.4.4), no gene assigned.
- ATP + GDP <-> ADP + GTP in the cytosol. nucleoside-diphosphate kinase (ATP_GDP) (EC 2.7.4.6), no gene assigned.
- H+ + GDP + Phosphoenolpyruvate -> GTP + Pyruvate in the cytosol. pyruvate kinase(3) (EC 2.7.1.40), no gene assigned.
- H+ + Phosphoenolpyruvate + UDP -> Pyruvate + UTP in the cytosol. pyruvate kinase(2) (EC 2.7.1.40), no gene assigned.
- GTP -> Diphosphate + 3',5'-Cyclic GMP in the cytosol. guanylate cyclase (EC 4.6.1.1, 4.6.1.2), no gene assigned.
- H2O + ADPribose -> 2 H+ + AMP + alpha-D-Ribose 5-phosphate in the cytosol. ADPribose diphosphatase (EC 3.6.1.13), no gene assigned.
- ATP + Thymidine -> ADP + H+ + dTMP in the cytosol. thymidine kinase (ATP_thymidine) (EC 2.7.1.145, 2.7.1.21), no gene assigned.
- ITP + H2O -> IMP + Diphosphate + H+ in the cytosol. Nucleoside triphosphate pyrophosphorylase (itp) (EC 3.6.1.-, 3.6.1.8, 3.6.1.9), no gene assigned.
- GDP + Reduced thioredoxin -> H2O + dGDP + Oxidized thioredoxin in the cytosol. ribonucleoside-diphosphate reductase (GDP) (EC 1.17.4.1), no gene assigned.
- ATP + dGDP <-> ADP + dGTP in the cytosol. nucleoside-diphosphate kinase (ATP_dGDP) (EC 2.7.4.6), no gene assigned.
- H2O + dGTP -> Inorganic triphosphate + Deoxyguanosine in the cytosol. Nucleoside triphosphate tripolyhydrolase (EC 3.1.5.1), no gene assigned.
- ADP + Reduced thioredoxin -> H2O + dADP + Oxidized thioredoxin in the cytosol. ribonucleoside-diphosphate reductase (ADP) (EC 1.17.4.1), no gene assigned.
- ATP + dADP <-> ADP + dATP in the cytosol. nucleoside-diphosphate kinase (ATP_dADP) (EC 2.7.4.6), no gene assigned.
- ATP + CMP <-> ADP + CDP in the cytosol. cytidylate kinase (CMP) (EC 2.7.4.14, 2.7.4.25), no gene assigned.
- ATP + CDP <-> ADP + CTP in the cytosol. nucleoside-diphosphate kinase (ATP_CDP) (EC 2.7.4.6), no gene assigned.
- H2O + CTP -> H+ + Diphosphate + CMP in the cytosol. Nucleoside triphosphate pyrophosphorylase (ctp) (EC 3.6.1.65, 3.6.1.8, 3.6.1.9), no gene assigned.
- H+ + CDP + Phosphoenolpyruvate -> Pyruvate + CTP in the cytosol. pyruvate kinase(4) (EC 2.7.1.40), no gene assigned.
- CDP + Reduced thioredoxin -> H2O + dCDP + Oxidized thioredoxin in the cytosol. ribonucleoside-diphosphate reductase (CDP) (EC 1.17.4.1), no gene assigned.
- ATP + dCDP <-> ADP + dCTP in the cytosol. nucleoside-diphosphate kinase (ATP_dCDP) (EC 2.7.4.6), no gene assigned.
- H+ + H2O + dCTP -> Ammonium + dUTP in the cytosol. dCTP deaminase (EC 3.5.4.13), no gene assigned.
- H2O + CMP -> Phosphate + Cytidine in the cytosol. 5'-nucleotidase (CMP) (EC 3.1.3.5, 3.1.3.91), no gene assigned.
- ATP + AMP <-> 2 ADP in the cytosol. adenylate kinase (EC 2.7.4.3), no gene assigned.
- H2O + GTP -> H+ + Diphosphate + GMP in the cytosol. Nucleoside triphosphate pyrophosphorylase (gtp) (EC 3.6.1.-, 3.6.1.8, 3.6.1.9), no gene assigned.
- ATP + GMP <-> ADP + GDP in the cytosol. guanylate kinase (GMP_ATP) (EC 2.7.4.8), no gene assigned.
- ATP -> Diphosphate + 3',5'-Cyclic AMP, Adenosine 3[-,5[-cyclic monophosphate, Cyclic adenylic acid in the cytosol. adenylate cyclase (EC 4.6.1.1), no gene assigned.
- H2O + AMP -> alpha-D-Ribose 5-phosphate + Adenine in the cytosol. AMP nucleosidase (EC 3.2.2.4), no gene assigned.
- H+ + H2O + Cytosine -> Ammonium + Uracil in the cytosol. Cytosine deaminase (EC 3.5.4.1), no gene assigned.
- 5-Phospho-alpha-D-ribose 1-diphosphate + Uracil -> Diphosphate + UMP in the cytosol. uracil phosphoribosyltransferase (EC 2.4.2.9), no gene assigned.